SRR9274990.asm1 (Gibbons-Lab/2021_microbiome_course_data): Cell Envelope Biosynthesis
Organism: an organism or community that the file does not name
46 reactions and 22 genes.
The model file names no subsystems; reactions are grouped by the subsystem or pathway that their identifiers have in BiGG, VMH, KEGG or MetaCyc, so a group may be only a fragment of its pathway.

1. D-alanine-D-alanine ligase (reversible) (ALAALAr), EC 6.3.2.4
   2 D-Alanine + ATP <-> ADP + D-Alanyl-D-alanine + H+ + Phosphate  (cytosol)
   Genes: k141_19_96

2. UDP-N-acetylmuramoyl-L-alanyl-D-glutamyl-meso-2,6-diaminopimeloyl-D-alanyl-D-alanine synthetase (UGMDDS), EC 6.3.2.10
   D-Alanyl-D-alanine + ATP + UDP-N-acetylmuramoyl-L-alanyl-D-gamma-glutamyl-meso-2,6-diaminopimelate -> ADP + H+ + Phosphate + UDP-N-acetylmuramoyl-L-alanyl-D-glutamyl-meso-2,6-diaminopimeloyl-D-alanyl-D-alanine  (cytosol)
   Genes: k141_3_29

3. Phospho-N-acetylmuramoyl-pentapeptide-transferase (meso-2,6-diaminopimelate) (PAPPT3), EC 2.7.8.13
   Undecaprenyl phosphate + UDP-N-acetylmuramoyl-L-alanyl-D-glutamyl-meso-2,6-diaminopimeloyl-D-alanyl-D-alanine -> Undecaprenyl-diphospho-N-acetylmuramoyl-L-alanyl-D-glutamyl-meso-2,6-diaminopimeloyl-D-alanyl-D-alanine + UMP  (cytosol)
   Genes: k141_3_30

4. UDP-N-acetylglucosamine-N-acetylmuramyl-(pentapeptide)pyrophosphoryl-undecaprenol N-acetylglucosamine transferase (UAGPT3), EC 2.4.1.227
   UDP-N-acetyl-D-glucosamine + Undecaprenyl-diphospho-N-acetylmuramoyl-L-alanyl-D-glutamyl-meso-2,6-diaminopimeloyl-D-alanyl-D-alanine -> H+ + Undecaprenyl-diphospho-N-acetylmuramoyl-(N-acetylglucosamine)-L-ala-D-glu-meso-2,6-diaminopimeloyl-D-ala-D-ala + UDP  (cytosol)
   Genes: k141_3_33

5. Fatty-acid-CoA ligase (decanoate transport via vectoral Co-A coupling) (FACOAL100t2pp)
   ATP [cytosol] + CoA [cytosol] + Decanoate (n-C10:0) [periplasm] + H+ [periplasm] -> AMP [cytosol] + Decanoyl-CoA (n-C10:0CoA) [cytosol] + H+ [cytosol] + Diphosphate [cytosol]
   Genes: k141_23_11 or k141_31_15

6. Fatty-acid-CoA thioesterase (decanoate) (FACOAE100), EC 3.1.2.2
   Decanoyl-CoA (n-C10:0CoA) + H2O -> CoA + Decanoate (n-C10:0) + H+  (cytosol)
   Genes: k141_11_17

7. Fatty-acid-CoA ligase (dodecanoate transport via vectoral Co-A coupling) (FACOAL120t2pp)
   ATP [cytosol] + CoA [cytosol] + Dodecanoate (n-C12:0) [periplasm] + H+ [periplasm] -> AMP [cytosol] + Dodecanoyl-CoA (n-C12:0CoA) [cytosol] + H+ [cytosol] + Diphosphate [cytosol]
   Genes: k141_23_11 or k141_31_15

8. Fatty-acid-CoA thioesterase (dodecanoate) (FACOAE120), EC 3.1.2.2
   Dodecanoyl-CoA (n-C12:0CoA) + H2O -> CoA + Dodecanoate (n-C12:0) + H+  (cytosol)
   Genes: k141_11_17

9. Acyl-[acyl-carrier-protein] synthetase  (n-C12:0) (AACPS7), EC 6.2.1.
   Acyl carrier protein + ATP + Dodecanoate (n-C12:0) -> AMP + Dodecanoyl-ACP (n-C12:0ACP) + Diphosphate  (cytosol)
   Genes: k141_7_18

10. Fatty-acyl-ACP hydrolase (FA120ACPHi), EC 3.1.2.21
   Dodecanoyl-ACP (n-C12:0ACP) + H2O -> Acyl carrier protein + Dodecanoate (n-C12:0) + H+  (cytosol)
   Genes: k141_0_8

11. Acyl-[acyl-carrier-protein] synthetase  (n-C14:1) (AACPS2), EC 6.2.1.20
   Acyl carrier protein + ATP + Tetradecenoate (n-C14:1) -> AMP + Diphosphate + Cis-tetradec-7-enoyl-[acyl-carrier protein] (n-C14:1)  (cytosol)
   Genes: k141_7_18

12. Fatty-acyl-ACP hydrolase (FA141ACPHi), EC 3.1.2.14
   H2O + Cis-tetradec-7-enoyl-[acyl-carrier protein] (n-C14:1) -> Acyl carrier protein + H+ + Tetradecenoate (n-C14:1)  (cytosol)
   Genes: k141_0_8

13. Acyl-[acyl-carrier-protein] synthetase  (n-C16:1) (AACPS4)
   Acyl carrier protein + ATP + Hexadecenoate (n-C16:1) -> AMP + Cis-hexadec-9-enoyl-[acyl-carrier protein] (n-C16:1) + Diphosphate  (cytosol)
   Genes: k141_7_18

14. Fatty-acyl-ACP hydrolase (FA161ACPHi), EC 3.1.2.14
   H2O + Cis-hexadec-9-enoyl-[acyl-carrier protein] (n-C16:1) -> Acyl carrier protein + H+ + Hexadecenoate (n-C16:1)  (cytosol)
   Genes: k141_0_8

15. Acyl-[acyl-carrier-protein] synthetase  (n-C8:0) (AACPS9), EC 6.2.1.
   Acyl carrier protein + ATP + Octanoate (n-C8:0) -> AMP + Octanoyl-ACP (n-C8:0ACP) + Diphosphate  (cytosol)
   Genes: k141_7_18

16. Fatty-acyl-ACP hydrolase (FA80ACPHi), EC 3.1.2.21
   H2O + Octanoyl-ACP (n-C8:0ACP) -> Acyl carrier protein + H+ + Octanoate (n-C8:0)  (cytosol)

17. Fatty-acid-CoA ligase (tetradecanoate transport via vectoral Co-A coupling) (FACOAL140t2pp)
   ATP [cytosol] + CoA [cytosol] + H+ [periplasm] + Tetradecanoate (n-C14:0) [periplasm] -> AMP [cytosol] + H+ [cytosol] + Diphosphate [cytosol] + Tetradecanoyl-CoA (n-C14:0CoA) [cytosol]
   Genes: k141_23_11 or k141_31_15

18. Fatty-acid-CoA thioesterase (tetradecanoate) (FACOAE140), EC 3.1.2.2
   H2O + Tetradecanoyl-CoA (n-C14:0CoA) -> CoA + H+ + Tetradecanoate (n-C14:0)  (cytosol)
   Genes: k141_11_17

19. Fatty-acid-CoA ligase (tetradecenoate transport via vectoral Co-A coupling) (FACOAL141t2pp)
   ATP [cytosol] + CoA [cytosol] + H+ [periplasm] + Tetradecenoate (n-C14:1) [periplasm] -> AMP [cytosol] + H+ [cytosol] + Diphosphate [cytosol] + Tetradecenoyl-CoA (n-C14:1CoA) [cytosol]
   Genes: k141_23_11 or k141_31_15

20. Fatty-acid-CoA thioesterase (tetradecenoate) (FACOAE141)
   H2O + Tetradecenoyl-CoA (n-C14:1CoA) -> CoA + H+ + Tetradecenoate (n-C14:1)  (cytosol)
   Genes: k141_11_17

21. Fatty-acid-CoA ligase (hexadecanoate transport via vectoral Co-A coupling) (FACOAL160t2pp)
   ATP [cytosol] + CoA [cytosol] + H+ [periplasm] + Hexadecanoate (n-C16:0) [periplasm] -> AMP [cytosol] + H+ [cytosol] + Palmitoyl-CoA (n-C16:0CoA) [cytosol] + Diphosphate [cytosol]
   Genes: k141_23_11 or k141_31_15

22. Fatty-acid-CoA thioesterase (hexadecanoate) (FACOAE160), EC 3.1.2.2, 3.1.2.22
   H2O + Palmitoyl-CoA (n-C16:0CoA) -> CoA + H+ + Hexadecanoate (n-C16:0)  (cytosol)
   Genes: k141_11_17

23. Fatty-acid-CoA ligase (hexadecenoate transport via vectoral Co-A coupling) (FACOAL161t2pp)
   ATP [cytosol] + CoA [cytosol] + H+ [periplasm] + Hexadecenoate (n-C16:1) [periplasm] -> AMP [cytosol] + H+ [cytosol] + Hexadecenoyl-CoA (n-C16:1CoA) [cytosol] + Diphosphate [cytosol]
   Genes: k141_23_11 or k141_31_15

24. Fatty-acid-CoA thioesterase (hexadecenoate) (FACOAE161)
   H2O + Hexadecenoyl-CoA (n-C16:1CoA) -> CoA + H+ + Hexadecenoate (n-C16:1)  (cytosol)
   Genes: k141_11_17

25. Fatty-acid-CoA ligase (octadecanoate transport via vectoral Co-A coupling) (FACOAL180t2pp)
   ATP [cytosol] + CoA [cytosol] + H+ [periplasm] + Octadecanoate (n-C18:0) [periplasm] -> AMP [cytosol] + H+ [cytosol] + Diphosphate [cytosol] + Stearoyl-CoA (n-C18:0CoA) [cytosol]
   Genes: k141_23_11 or k141_31_15

26. Fatty-acid-CoA thioesterase (octadecanoate) (FACOAE180), EC 3.1.2.2
   H2O + Stearoyl-CoA (n-C18:0CoA) -> CoA + H+ + Octadecanoate (n-C18:0)  (cytosol)
   Genes: k141_11_17

27. Fatty-acid-CoA ligase (octadecenoate transport via vectoral Co-A coupling) (FACOAL181t2pp)
   ATP [cytosol] + CoA [cytosol] + H+ [periplasm] + Octadecenoate (n-C18:1) [periplasm] -> AMP [cytosol] + H+ [cytosol] + Octadecenoyl-CoA (n-C18:1CoA) [cytosol] + Diphosphate [cytosol]
   Genes: k141_23_11 or k141_31_15

28. Fatty-acid-CoA thioesterase (octadecenoate) (FACOAE181)
   H2O + Octadecenoyl-CoA (n-C18:1CoA) -> CoA + H+ + Octadecenoate (n-C18:1)  (cytosol)
   Genes: k141_11_17

29. Fatty-acid-CoA ligase (hexanoate transport via vectoral Co-A coupling) (FACOAL60t2pp)
   ATP [cytosol] + CoA [cytosol] + H+ [periplasm] + Hexanoate (n-C6:0) [periplasm] -> AMP [cytosol] + H+ [cytosol] + Hexanoyl-CoA (n-C6:0CoA) [cytosol] + Diphosphate [cytosol]
   Genes: k141_23_11 or k141_31_15

30. Fatty-acid-CoA thioesterase (hexanoate) (FACOAE60)
   H2O + Hexanoyl-CoA (n-C6:0CoA) -> CoA + H+ + Hexanoate (n-C6:0)  (cytosol)
   Genes: k141_11_17

31. Fatty-acid-CoA ligase (octanoate transport via vectoral Co-A coupling) (FACOAL80t2pp)
   ATP [cytosol] + CoA [cytosol] + H+ [periplasm] + Octanoate (n-C8:0) [periplasm] -> AMP [cytosol] + H+ [cytosol] + Octanoyl-CoA (n-C8:0CoA) [cytosol] + Diphosphate [cytosol]
   Genes: k141_23_11 or k141_31_15

32. Fatty-acid-CoA thioesterase (octanoate) (FACOAE80)
   H2O + Octanoyl-CoA (n-C8:0CoA) -> CoA + H+ + Octanoate (n-C8:0)  (cytosol)
   Genes: k141_11_17

33. Glucosamine-1-phosphate N-acetyltransferase (G1PACT), EC 2.3.1.157, 2.3.1.4
   Acetyl-CoA + D-Glucosamine 1-phosphate -> N-Acetyl-D-glucosamine 1-phosphate + CoA + H+  (cytosol)
   Genes: k141_66_10

34. UDP-N-acetylglucosamine diphosphorylase (UAGDP), EC 2.7.7.23
   N-Acetyl-D-glucosamine 1-phosphate + H+ + UTP -> Diphosphate + UDP-N-acetyl-D-glucosamine  (cytosol)
   Genes: k141_66_10

35. UDP-N-acetylglucosamine 1-carboxyvinyltransferase (UAGCVT), EC 2.5.1.7
   Phosphoenolpyruvate + UDP-N-acetyl-D-glucosamine -> Phosphate + UDP-N-acetyl-3-O-(1-carboxyvinyl)-D-glucosamine  (cytosol)
   Genes: k141_8_26

36. UDP-N-acetylenolpyruvoylglucosamine reductase (UAPGR), EC 1.3.1.98
   H+ + NADPH + UDP-N-acetyl-3-O-(1-carboxyvinyl)-D-glucosamine -> NADP+ + UDP-N-acetylmuramate  (cytosol)
   Genes: k141_41_66

37. UDP-N-acetylmuramoyl-L-alanine synthetase (UAMAS), EC 6.3.2.8
   L-Alanine + ATP + UDP-N-acetylmuramate -> ADP + H+ + Phosphate + UDP-N-acetylmuramoyl-L-alanine  (cytosol)
   Genes: k141_3_34

38. UDP-N-acetylmuramoyl-L-alanyl-D-glutamate synthetase (UAMAGS), EC 6.3.2.9
   ATP + D-Glutamate + UDP-N-acetylmuramoyl-L-alanine -> ADP + H+ + Phosphate + UDP-N-acetylmuramoyl-L-alanyl-D-glutamate  (cytosol)
   Genes: k141_3_31

39. UDP-N-acetylmuramoyl-L-alanyl-D-glutamyl-meso-2,6-diaminopimelate synthetase (UAAGDS), EC 6.3.2.13
   Meso-2,6-Diaminoheptanedioate + ATP + UDP-N-acetylmuramoyl-L-alanyl-D-glutamate -> ADP + H+ + Phosphate + UDP-N-acetylmuramoyl-L-alanyl-D-gamma-glutamyl-meso-2,6-diaminopimelate  (cytosol)
   Genes: k141_24_93 or k141_3_29 or k141_3_31

40. UTP-glucose-1-phosphate uridylyltransferase (irreversible) (GALUi), EC 2.7.7.64, 2.7.7.9
   D-Glucose 1-phosphate + H+ + UTP -> Diphosphate + UDPglucose  (cytosol)
   Genes: k141_20_20 or k141_8_57

41. Glutamine-fructose-6-phosphate transaminase (GF6PTA), EC 2.6.1.16
   D-Fructose 6-phosphate + L-Glutamine -> D-Glucosamine 6-phosphate + L-Glutamate  (cytosol)
   Genes: k141_56_2

42. Phosphoglucosamine mutase (PGAMT), EC 5.4.2.10
   D-Glucosamine 1-phosphate <-> D-Glucosamine 6-phosphate  (cytosol)
   Genes: k141_56_14

43. Glutamate racemase (GLUR), EC 5.1.1.3
   D-Glutamate <-> L-Glutamate  (cytosol)
   Genes: k141_12_42

44. Myo-inositol 1-phosphatase (MI1PP), EC 3.1.3.25
   H2O + 1D-myo-Inositol 1-phosphate -> Myo-Inositol + Phosphate  (cytosol)
   Genes: k141_46_45

45. Undecaprenyl-diphosphatase (UDCPDP)
   H2O + Undecaprenyl diphosphate -> H+ + Phosphate + Undecaprenyl phosphate  (cytosol)
   Genes: k141_20_2

46. Undecaprenyl-diphosphatase (periplasm) (UDCPDPex)
   H2O + Undecaprenyl diphosphate -> H+ + Phosphate + Undecaprenyl phosphate  (extracellular space)
   Genes: k141_20_2

Genes: k141_7_18, k141_19_96, k141_0_8, k141_11_17, k141_23_11, k141_31_15, k141_66_10, k141_20_20, k141_8_57, k141_56_2, k141_12_42, k141_46_45, k141_3_30, k141_56_14, k141_24_93, k141_3_29, k141_3_31, k141_8_26, k141_3_33, k141_3_34, k141_41_66, k141_20_2